Pathway: Sulfur metabolism - Methylosinus sp. 3S-1
KEGG pathway myss00920
Organism: Methylosinus sp. 3S-1 (Prokaryotes > Bacteria > Alphaproteobacteria > Methylosinus)
Derived from the reference map by orthology, which does not show that the pathway is active here.
Only part of this genome's gene assignments is listed here.
Class: Metabolism > Energy metabolism

Sulfur is an essential element for life and the metabolism of organic sulfur compounds plays an important role in the global sulfur cycle. Sulfur occurs in various oxidation states ranging from +6 in sulfate to -2 in sulfide (H2S). Sulfate reduction can occur in both an energy consuming assimilatory pathway and an energy producing dissimilatory pathway. The assimilatory pathway, which is found in a wide range of organisms, produces reduced sulfur compounds for the biosynthesis of S-containing amino acids and does not lead to direct excretion of sulfide. In the dissimilatory pathway, which is restricted to obligatory anaerobic bacterial and archaeal lineages, sulfate (or sulfur) is the terminal electron acceptor of the respiratory chain producing large quantities of inorganic sulfide. Both pathways start from the activation of sulfate by reaction with ATP to form adenylyl sulfate (APS). In the assimilatory pathway APS is converted to 3'-phosphoadenylyl sulfate (PAPS) and then reduced to sulfite, and sulfite is further reduced to sulfide by the assimilatory sulfite reductase. In the dissimilatory pathway APS is directly reduced to sulfite, and sulfite is further reduced to sulfide by the dissimilatory sulfite reductase. The capacity for oxidation of sulfur is quite widespread among bacteria and archaea, comprising phototrophs and chemolithoautotrophs. The SOX (sulfur-oxidation) system is a well-known sulfur oxidation pathway and is found in both photosynthetic and non-photosynthetic sulfur-oxidizing bacteria. Green sulfur bacteria and purple sulfur bacteria carry out anoxygenic photosynthesis with reduced sulfur compounds such as sulfide and elemental sulfur, as well as thiosulfate (in some species with the SOX system), as the electron donor for photoautotrophic growth. In some chemolithoautotrophic sulfur oxidizers (such as Thiobacillus denitrificans), it has been suggested that dissimilatory sulfur reduction enzymes operate in the reverse direction, forming a sulfur oxidation pathway from sulfite to APS and then to sulfate.

Reactions
  Sulfate <=> Adenylyl sulfate. ATP + Sulfate <=> Diphosphate + Adenylyl sulfate (R00529, EC 2.7.7.4). Catalysed by sulfate adenylyltransferase subunit 2: cysD_1 (Ms3S1_00690), cysD_2 (Ms3S1_35660).
  L-Serine => O-Acetyl-L-serine. L-Serine + Acetyl-CoA <=> O-Acetyl-L-serine + CoA (R00586, EC 2.3.1.30). Catalysed by serine O-acetyltransferase: cysE_1 (Ms3S1_00490), cysE_2 (Ms3S1_17220), Ms3S1_22590, cysE_3 (Ms3S1_24480).
  Thiosulfate => Sulfate. Thiosulfate + 5 H2O + 8 Ferricytochrome c <=> 2 Sulfate + 8 Ferrocytochrome c + 10 H+ (R10151). Catalysed by sulfane dehydrogenase subunit SoxC: soxC (Ms3S1_p10170); sulfur-oxidizing protein SoxZ: soxZ (Ms3S1_p11200).
  3'-Phosphoadenylyl sulfate => Adenylyl sulfate. 3'-Phosphoadenylyl sulfate + H2O <=> Adenylyl sulfate + Orthophosphate (R00508, EC 3.1.3.7). Catalysed by 3'(2'), 5'-bisphosphate nucleotidase: cysQ (Ms3S1_09180).
